AGORA2 Staphylococcus aureus A9635, a genome-scale metabolic model of Staphylococcus aureus A9635: subsystems with one or two reactions

Polycyclic aromatic hydrocarbon degradation
1. Salicylate hydroxylase (EC 1.14.13.1) (1H2NPTH)
   1-Hydroxy-2-naphthoate + 2 H+ + NADH + O2 => 1,2-Naphthalenediol + CO2 + H2O + NAD+  (cytosol)
   Genes: SALG_RS06870
2. salicylate,NADH:oxygen oxidoreductase (1-hydroxylating, decarboxylating) (SALCACD), EC 1.14.13.1
   H+ + NADH + O2 + Salicylic acid, o-Hydroxybenzoic acid => Catechol + CO2 + H2O + NAD+  (cytosol)
   Genes: SALG_RS06870

Benzoate degradation
1. 4-oxalocrotonate tautomerase (2HMCOXT), EC 5.3.2.6
   2-Hydroxymuconate <=> 4-Oxalocrotonate  (cytosol)
   Genes: SALG_RS11575

Aminobenzoate degradation
1. 4-Nitrophenyl phosphate phosphohydrolase (4NTPPH2), EC 3.1.3.1, 3.1.3.2, 3.1.3.41
   4-nitrophenyl phosphate(2-) + H2O => H+ + phosphate + 4-Hydroxynitrobenzene, p-Nitrophenol  (cytosol)
   Genes: SALG_RS13115
2. Acylamide aminohydrolase (BZAMAH), EC 3.5.1.4
   Benzamide + H2O => benzoate + Ammonium  (cytosol)
   Genes: SALG_RS07260

Methane metabolism
1. D-arabino-3-Hexulose 6-phosphate formaldehyde-lyase (AB6P3HXLL), EC 4.1.2.43
   formaldehyde + D-ribulose 5-phosphate(2-) <=> D-arabino-6-Phospho-hex-3-ulose  (cytosol)
   Genes: SALG_RS13355
2. 6-phospho-3-hexuloisomerase (6P3HXI), EC 5.3.1.27
   D-arabino-6-Phospho-hex-3-ulose <=> D-Fructose 6-phosphate  (cytosol)
   Genes: SALG_RS13350

Oxidative phosphorylation
1. Cytochrome Cbb3 oxidase (Ubiquinol) (CCOuq), EC 1.10.3.10
   4 H+ [cytosol] + 0.5 O2 [cytosol] + Ubiquinol-8 [cytosol] => H2O [cytosol] + 4 H+ [extracellular space] + Ubiquinone-8 [cytosol]
   Genes: 553583.3.1076_10.peg or 553583.3.1077_9.peg or 553583.3.1078_11.peg or 553583.3.1079_12.peg
2. Inorganic Diphosphatase (PPA), EC 3.6.1.1
   H2O + Diphosphate => H+ + 2 phosphate  (cytosol)
   Genes: SALG_RS08180

tRNA Charging
1. glutamyl-tRNA reductase (GLUTRR), EC 1.2.1.70
   L-Glutamyl-tRNA(Glu) + H+ + NADPH => L-Glutamate 1-semialdehyde + NADP+ + tRNA (Glu)  (cytosol)
   Genes: SALG_RS13930
2. Glutamyl-tRNA synthetase (GLUTRS), EC 6.1.1.17
   ATP + L-glutamate + tRNA (Glu) => AMP + L-Glutamyl-tRNA(Glu) + Diphosphate  (cytosol)
   Genes: SALG_RS06210

Miscellaneous
1. Carboxylic Acid Dissociation (H2CO3D), EC 4.2.1.1
   CO2 + H2O <=> H+ + Bicarbonate  (cytosol)

Selenoamino acid metabolism
1. Cystathionine Gamma-Lyase (HMR_7137), EC 4.4.1.1
   H2O + selenomethionine <=> 2-Oxobutanoate + Methaneselenol + Ammonium  (cytosol)
   Genes: 553583.3.2032.peg

Biosynthesis of siderophore group nonribosomal peptides
1. isochorismatase (ICHORT), EC 3.3.2.1
   H2O + Isochorismate => 2,3-Dihydro-2,3-dihydroxybenzoate + Pyruvate  (cytosol)
   Genes: SALG_RS17290

Nitrogen metabolism
1. nitric oxide dioxygenase (NODOx), EC 1.14.12.17
   NADH + 2 Nitric oxide + 2 O2 => H+ + NAD+ + 2 Nitrate  (cytosol)
   Genes: 553583.3.2244_87.peg
2. nitric oxide dioxygenase (NODOy), EC 1.14.12.17
   NADPH + 2 Nitric oxide + 2 O2 => H+ + NADP+ + 2 Nitrate  (cytosol)
   Genes: 553583.3.2244_87.peg

Lipoate metabolism
1. RE1944 (RE1944C), EC 2.3.1.65
   ATP + Lipoate <=> lipoyl-AMP(1-) + Diphosphate  (cytosol)
   Genes: SALG_RS16685 or SALG_RS11070

Sulfur metabolism
1. sulfite reductase (NADPH2) (SULRi), EC 1.8.1.2
   5 H+ + 3 NADPH + Sulfite => 3 H2O + Hydrogen sulfide + 3 NADP+  (cytosol)
   Genes: 553583.3.1459_15.peg or 553583.3.1460_15.peg
2. Thioredoxin reductase (EC 1.8.1.9) (TRDRr)
   H+ + NADPH + Oxidized thioredoxin <=> NADP+ + Reduced thioredoxin  (cytosol)
   Genes: SALG_RS05540 or SALG_RS19105 or SALG_RS10460

Others
1. Peptide-methionine thioredoxin-disulfide S-oxidoreductase (TRDOXOX)
   H2O + Peptide-L-methionine + Oxidized thioredoxin <=> Peptide-L-methionine (R)-S-oxide + Reduced thioredoxin  (cytosol)
   Genes: SALG_RS05835